SRR9205619.asm1 (Gibbons-Lab/2021_microbiome_course_data): Reactions with no subsystem
Organism: an organism or community that the file does not name
50 reactions and 43 genes.

- NADH + Phenylacetaldehyde <=> NAD+ + Phenylethyl alcohol in the cytosol. Aryl alcohol dehydrogenase, encoded by k141_977_2.
- Decanoyl-CoA (n-C10:0CoA) + NAD+ => Trans-Dec-2-enoyl-CoA + H+ + NADH in the cytosol. Acyl-CoA dehydrogenase (decanoyl-CoA) (EC 1.3.99.3), encoded by k141_931_4. MetaNetX MNXR95311.
- Dodecanoyl-CoA (n-C12:0CoA) + NAD+ => Trans-Dodec-2-enoyl-CoA + H+ + NADH in the cytosol. Acyl-CoA dehydrogenase (dodecanoyl-CoA), encoded by k141_931_4. Rhea 45408, 45409; MetaNetX MNXR95313.
- Citrate <=> Cis-Aconitate + H2O in the cytosol. Aconitase I, encoded by k141_809_3.
- Cis-Aconitate + H2O <=> Isocitrate in the cytosol. Aconitase II, encoded by k141_809_3.
- N6 Acetyl LL 2 6 diaminoheptanedioate + H2O + H+ => LL-2,6-Diaminoheptanedioate + Acetate in the cytosol. Acetyl diaminopimelate deacetylase, no gene assigned.
- 3'-Phosphoadenylylselenate + Reduced thioredoxin => 2 H+ + Adenosine 3',5'-bisphosphate + Selenite + Oxidized thioredoxin in the cytosol. Phosphoadenylyl selenate reductase  thioredoxin, encoded by k141_1589_4 or k141_2218_1 or k141_2494_3.
- 5-amino-1-(5-phospho-D-ribosyl)imidazole + ATP + CO2 + H2O => 5-Carboxyamino-1-(5-phospho-D-ribosyl)imidazole + ADP + 2 H+ + Phosphate in the cytosol. Phosphoribosylaminoimidazole carboxylase, encoded by k141_896_21.
- 5-Carboxyamino-1-(5-phospho-D-ribosyl)imidazole => 5-amino-1-(5-phospho-D-ribosyl)imidazole-4-carboxylate in the cytosol. Phosphoribosylaminoimidazole carboxymutase, encoded by k141_896_22.
- Chorismate + Ammonia => Anthranilate + H2O + Pyruvate in the cytosol. Anthranilate synthase (NH3), encoded by k141_3017_1.
- 2 H+ + Pyruvate + Thiamine diphosphate => 2-(alpha-Hydroxyethyl)thiamine diphosphate + CO2 in the cytosol. Pyruvate acetaldehydetransferase (decarboxylating), encoded by k141_1563_35.
- 2-(alpha-Hydroxyethyl)thiamine diphosphate + 2-Oxobutanoate => (S)-2-Aceto-2-hydroxybutanoate + H+ + Thiamine diphosphate in the cytosol. 2-aceto-2-hydroxybutanoate synthase, encoded by k141_1563_35.
- 2-(alpha-Hydroxyethyl)thiamine diphosphate <=> Acetaldehyde + Thiamine diphosphate in the cytosol. PDC, no gene assigned.
- 0.000223 10-Formyltetrahydrofolate + 0.513689 L-Alanine + 0.000223 S-Adenosyl-L-methionine + 0.295792 L-Arginine + 0.241055 L-Asparagine + 0.241055 L-Aspartate + 54.1248 ATP + 0.005205 Calcium + 0.005205 Chloride + 0.000576 CoA + 0.0001 Co2+ + 0.133508 CTP + 0.000709 Copper + 0.09158 L-Cysteine + 0.026166 DATP + 0.027017 DCTP + 0.027017 DGTP + 0.026166 DTTP + 0.000223 FAD + 0.006715 Fe2+ + 0.007808 Iron (Fe3+) + 0.26316 L-Glutamine + 0.26316 L-Glutamate + 0.612638 Glycine + 0.215096 GTP + 48.6015 H2O + 0.094738 L-Histidine + 0.290529 L-Isoleucine + 0.195193 Potassium + 0.450531 L-Leucine + 0.343161 L-Lysine + 0.153686 L-Methionine + 0.008675 Magnesium + 0.000223 5,10-Methylenetetrahydrofolate + 0.000691 Manganese + 0.0001 Menaquinol 8 + 0.001831 NAD+ + 0.000447 NADP+ + 0.185265 L-Phenylalanine + 0.221055 L-Proline + 0.000223 Pyridoxal 5'-phosphate + 0.000223 Riboflavin C17H20N4O6 + 0.215792 L-Serine + 0.004338 Sulfate + 0.000223 5,6,7,8-Tetrahydrofolate + 0.000223 Thiamine diphosphate + 0.253687 L-Threonine + 0.056843 L-Tryptophan + 0.137896 L-Tyrosine + 0.1 Undecaprenyl-diphospho-N-acetylmuramoyl-(N-acetylglucosamine)-L-ala-D-glu-meso-2,6-diaminopimeloyl-D-ala-D-ala + 0.144104 UTP + 0.423162 L-Valine + 0.000341 Zinc => 53.95 ADP + 53.95 H+ + 53.9457 Phosphate + 0.773903 Diphosphate in the cytosol. Biomass reaction, no gene assigned.
- 2-(alpha-Hydroxyethyl)thiamine diphosphate + Pyruvate => (S)-2-Acetolactate + H+ + Thiamine diphosphate in the cytosol. Acetolactate synthase, encoded by k141_1563_35.
- 2 H+ + NADH + Ammonia + Pyruvate => L-Alanine + H2O + NAD+ in the cytosol. L-alanine dehydrogenase, encoded by k141_1245_4.
- L-Asparagine + H2O => L-Aspartate + H+ + Ammonia in the cytosol. L-asparaginase, encoded by k141_340_1.
- L-Aspartate + H2O + O2 => Hydrogen peroxide + H+ + Ammonia + Oxaloacetate in the cytosol. L-aspartate oxidase (deaminating; oxaloacetate), encoded by k141_1330_1.
- 2 Hydrogen peroxide => 2 H2O + O2 in the periplasm. Catalase  periplasm, encoded by k141_1163_23.
- ATP + CO2 + Ammonia => ADP + Carbamoyl phosphate + H+ in the cytosol. Carbamate kinase, encoded by k141_1195_3.
- ATP + Ammonia + UTP => ADP + CTP + H+ + Phosphate in the cytosol. CTP synthase (NH3), encoded by k141_808_67.
- Cyanate + 2 H+ + Bicarbonate => 2 CO2 + Ammonia in the cytosol. Cyanate aminohydrolase, no gene assigned.
- L-Cysteine + H+ + NADPH => L-Alanine + Hydrogen sulfide + NADP+ in the cytosol. Cysteine lyase (nadph), encoded by k141_299_1. MetaNetX MNXR97005.
- 2 5 Diamino 6 hydroxy 4 5 phosphoribosylamino pyrimidine + H2O => 5-Amino-6-(5'-phosphoribosylamino)uracil + Ammonia in the cytosol. Diaminohydroxyphosphoribosylaminopyrimidine deaminase, no gene assigned.
- N2-Formyl-N1-(5-phospho-D-ribosyl)glycinamide + 2 H+ + 5,6,7,8-Tetrahydrofolate => N1-(5-Phospho-D-ribosyl)glycinamide + H2O + 5,10-Methenyltetrahydrofolate in the cytosol. FGFT, encoded by k141_1754_39 or k141_896_16.
- Flavodoxin (oxidized) - obsolete + H+ + NADPH => Flavodoxin (reduced) - obsolete + NADP+ in the cytosol. Flavodoxin reductase (NADPH) (EC 1.19.1.1), encoded by k141_2425_5 and k141_2448_4. KEGG R11485; MetaNetX MNXR99598.
- Fumarate + H+ + NADH => NAD+ + Succinate in the cytosol. Fumarate reductase NADH, encoded by k141_285_123.
- D-Galactose <=> Alpha D galactose in the cytosol. Aldose 1 epimerase, encoded by k141_1163_5.
- Alpha D galactose + ATP => ADP + Alpha-D-Galactose 1-phosphate + H+ in the cytosol. Galactokinase, encoded by k141_2652_1.
- ATP + L-Glutamate + Ammonia => ADP + L-Glutamine + Phosphate in the cytosol. Glutamine synthetase, encoded by k141_1409_2 or k141_3128_19.
- ATP + L-Glutamate + TRNA (Glu) => AMP + L-Glutamyl-tRNA(Glu) + Diphosphate in the cytosol. Glutamyl tRNA synthetase, encoded by k141_71_4.
- H+ + Bicarbonate <=> Carbonic acid in the cytosol. Carboxylic acid dissociation, spontaneous (no gene). MetaNetX MNXR138494.
- L-Histidinol + NAD+ => 2 H+ + L-Histidinal + NADH in the cytosol. Histidinol dehydrogenase, encoded by k141_1750_29.
- H2O + L-Histidinal + NAD+ => H+ + L-Histidine + NADH in the cytosol. Histidinal dehydrogenase, encoded by k141_1750_29.
- 2-Hydroxyphenylacetate + H+ + NADH + O2 => H2O + Homogentisate + NAD+ in the cytosol. 2--hydroxyphenylacetate hydroxylase, no gene assigned.
- H+ + L-Malate => CO2 + L-Lactate in the cytosol. Malolactic enzyme, encoded by k141_740_1.
- 2-C-methyl-D-erythritol 2,4-cyclodiphosphate + 2 Reduced ferredoxin + H+ => 2 Oxidized ferredoxin + 1-hydroxy-2-methyl-2-(E)-butenyl 4-diphosphate + H2O in the cytosol. 2C-methyl-D-erythritol 2,4 cyclodiphosphate dehydratase (FRDX), encoded by k141_2917_225.
- Hydrogen peroxide + H+ + NADH => 2 H2O + NAD+ in the cytosol. NADH peroxidase (EC 1.11.1.1), encoded by k141_2754_1 or (k141_2917_231 and k141_526_4). Rhea 18509, 18510; KEGG R00090; MetaNetX MNXR101879.
- H+ + NADH + O2 => Hydrogen peroxide + NAD+ in the cytosol. NADH oxidase (EC 1.6.3.1, 1.6.3.3), encoded by k141_1245_20 or k141_2754_1 or k141_2950_3. Rhea 11264, 11265; KEGG R07171; MetaNetX MNXR102010.
- O2 + L-Phenylalanine => CO2 + H2O + 2 Phenylacetamide in the cytosol. L-phenylalanine oxidoreductase (decarboxylating), no gene assigned.
- H2O + Phosphonate => Hydrogen + Phosphate in the periplasm. Phosphonate hydrogenase (periplasm), encoded by k141_2643_1. Rhea 29451, 29452; MetaNetX MNXR103149.
- Farnesyl diphosphate + 4 Isopentenyl diphosphate => All-trans-Heptaprenyl diphosphate + 4 Diphosphate in the cytosol. Prenyl transferase, encoded by k141_258_3.
- L-Threonine => 2-Oxobutanoate + H+ + Ammonia in the cytosol. L-threonine deaminase, encoded by k141_1844_1.
- GTP + Thymidine => DTMP + GDP + H+ in the cytosol. Thymidine kinase GTPThymidine, encoded by k141_3071_1.
- C'-(3-Indolyl)-glycerol 3-phosphate => Glyceraldehyde 3-phosphate + Indole in the cytosol. Tryptophan synthase, encoded by k141_1282_1.
- Indole + L-Serine <=> H2O + L-Tryptophan in the cytosol. Tryptophan synthase, encoded by k141_1282_1.
- 3'-Phosphoadenylylselenate + Glutaredoxin (reduced) => Glutaredoxin (oxidized) + 2 H+ + Adenosine 3',5'-bisphosphate + Selenite in the cytosol. Phosphoadenylyl selenate reductase  glutaredoxin, encoded by k141_2013_3.
- Glutaredoxin (oxidized) + 2 Reduced glutathione => Glutaredoxin (reduced) + Oxidized glutathione in the cytosol. Glutaredoxin reductase (EC 1.8.4.2), encoded by k141_2013_3 or k141_2125_1. MetaNetX MNXR100431.
- Glyoxylate + 2 H+ + NADH + Ammonia => Glycine + H2O + NAD+ in the cytosol. Glycine oxidoreductase (NADH), encoded by k141_1245_4.
- Glycine + H2O + O2 => Glyoxylate + Hydrogen peroxide + H+ + Ammonia in the cytosol. Glycine oxidase, encoded by k141_2215_1.